Pathway: Bacterial chemotaxis - Campylobacter jejuni subsp. jejuni PT14
KEGG pathway cjp02030
Organism: Campylobacter jejuni subsp. jejuni PT14 (Prokaryotes > Bacteria > Campylobacterota > Campylobacter)
Projected from a reference pathway through KEGG orthologs, so not all of it need apply to this organism.
Class: Cellular Processes > Cell motility

## Interactions and regulation (reference wiring, genes placed by orthology)
- A911_01370 [cheA] activates A911_05415 [cheY], A911_04465 [cheB] and A911_01375 [cheV] by phosphorylation.
- A911_04465 [cheB] activates and inhibits A911_00090 [mcp] group (A911_00090 [mcp], A911_00695 [mcp], A911_01265 [mcp], A911_04600 [mcp], A911_05375 [mcp], A911_07255 [mcp], A911_07520 [mcp]) by demethylation.
- A911_00090 [mcp] group activates the complex of A911_01365 [cheW] + A911_01370 [cheA].
- A911_05415 [cheY] acts indirectly on the complex of A911_00280 [fliN]/A911_01700 [fliN] + fliM + fliG.
- The complex of A911_00280 [fliN]/A911_01700 [fliN] + fliM + fliG acts indirectly on the complex of A911_01630 [motA] + motB.
- A911_04460 [cheR] activates and inhibits A911_00090 [mcp] group by methylation.
- A911_00280 [fliN]/A911_01700 [fliN] inhibits A911_05415 [cheY] by dephosphorylation.

## Genes
- A911_00090: methyl-accepting chemotaxis protein [K03406]
- A911_00695: Methyl-accepting chemotaxis signal transduction protein [K03406]
- A911_01265: methyl-accepting chemotaxis protein [K03406]
- A911_04600: methyl-accepting chemotaxis protein [K03406]
- A911_05375: MCP-type signal transduction protein [K03406]
- A911_07255: putative MCP-type signal transduction protein [K03406]
- A911_07520: methyl-accepting chemotaxis signal transduction protein [K03406]
- A911_01370: chemotaxis protein CheA [K03407; EC 2.7.13.3]
- A911_01365: purine-binding chemotaxis protein CheW [K03408]
- A911_05415: chemotaxis protein CheY [K03413]
- A911_04465: putative MCP protein-glutamate methylesterase [K03412; EC 3.1.1.61, 3.5.1.44]
- A911_01375: chemotaxis protein CheV [K03415]
- A911_04460: chemotaxis protein methyltransferase CheR [K00575; EC 2.1.1.80]
- fliG (A911_01540): flagellar motor switch protein G [K02410]
- fliM (A911_00285): flagellar motor switch protein FliM [K02416]
- A911_00280: flagellar motor switch protein FliY [K02417]
- A911_01700: flagellar motor switch protein [K02417]
- A911_01630: flagellar motor protein MotA [K02556]
- motB (A911_01625): flagellar motor protein MotB [K02557]
